SRR9275132.asm1 (Gibbons-Lab/2021_microbiome_course_data): Alginate biosynthesis
Organism: an organism or community that the file does not name
4 reactions and 2 genes.
The model file names no subsystems; reactions are grouped by the subsystem or pathway that their identifiers have in BiGG, VMH, KEGG or MetaCyc, so a group may be only a fragment of its pathway.

1. GDP mannose 6 dehydrogenase (GDPMANNDH)
   GDP-D-mannose + H2O + 2 NAD+ => GDP D mannuronate + 3 H+ + 2 NADH  (cytosol)
   Genes: k141_509_17

2. Prealginate biosynthesis from KT2440 (PALGSKT)
   5 GDP D mannuronate [cytosol] + H2O [cytosol] => 5 GDP [cytosol] + 5 H+ [periplasm] + Prealginate KT2440 beta 1 4 linked copolymers of beta D mannuronic acid 5 units [periplasm]

3. O Acetylation of Alginate  5 units   acetyl coa dependent (ALGAC5)
   5 Acetyl-CoA [cytosol] + Prealginate KT2440 beta 1 4 linked copolymers of beta D mannuronic acid 5 units [periplasm] => Alginate 5 units of D mannuronate completelly acetylated [periplasm] + 5 CoA [cytosol]
   Genes: k141_850_4

4. Alginate secretion  AlgE dependent (ALGSex6)
   Alginate 5 units of D mannuronate completelly acetylated [periplasm] => Alginate 5 units of D mannuronate completelly acetylated [extracellular space]